One subsystem of AGORA2 Lachnoclostridium nov ERR171281, a genome-scale metabolic model of Lachnoclostridium nov ERR171281, version 2.01: 11 reactions and 20 genes.
Reactions are grouped by the subsystem they have in other AGORA2 strains.

- N-acetyl-D-glucosamine 6-phosphate(2-) + H2O -> Acetate + D-Glucosamine 6-phosphate in the cytoplasm. N-Acetylglucosamine-6-Phosphate Deacetylase (EC 3.5.1.25), encoded by ERR171281.contigs.RAST.CDS.5267 or ERR171281.contigs.RAST.CDS.3929.
- D-Glucosamine 6-phosphate + H2O -> D-Fructose 6-phosphate + Ammonium in the cytoplasm. Glucosamine-6-Phosphate Deaminase (EC 3.5.99.6), encoded by ERR171281.contigs.RAST.CDS.5405 or ERR171281.contigs.RAST.CDS.3070.
- D-Fructose 6-phosphate + L-glutamine -> D-Glucosamine 6-phosphate + L-glutamate in the cytoplasm. Glutamine-Fructose-6-Phosphate Transaminase (EC 2.6.1.16), encoded by ERR171281.contigs.RAST.CDS.1551 or ERR171281.contigs.RAST.CDS.1758 or ERR171281.contigs.RAST.CDS.868.
- N,N-diacetylchitobiose + H2O <-> 2 N-acetyl-D-glucosamine in the cytoplasm. Hexosaminidase (EC 3.2.1.52), encoded by ERR171281.contigs.RAST.CDS.3275.
- N-Acetyl-D-glucosamine 1-phosphate + H+ + UTP -> Diphosphate + UDP-N-acetyl-alpha-D-glucosamine(2-) in the cytoplasm. UDP-N-Acetylglucosamine Diphosphorylase (EC 2.7.7.23), encoded by (ERR171281.contigs.RAST.CDS.1808 and (ERR171281.contigs.RAST.CDS.1213 or ERR171281.contigs.RAST.CDS.1808)) or ERR171281.contigs.RAST.CDS.4236.
- UDP-N-acetyl-alpha-D-glucosamine(2-) <-> UDP-N-acetyl-D-mannosamine in the cytoplasm. UDP-N-acetylglucosamine 2-epimerase (EC 5.1.3.14), encoded by ERR171281.contigs.RAST.CDS.1893 or ERR171281.contigs.RAST.CDS.827.
- UDP-N-acetyl-D-mannosamine + Undecaprenyl diphospho N-acetyl-glucosamine <-> N-Acetyl-beta-D-mannosaminyl-1,4-N-acetyl-D- glucosaminyldiphosphoundecaprenol + H+ + UDP in the cytoplasm. beta-1,4-N-acetylmannosaminyltransferase (EC 2.4.1.187), encoded by ERR171281.contigs.RAST.CDS.5333.
- H2O + UDP-N-acetyl-alpha-D-glucosamine(2-) <-> N-acetyl-D-mannosamine + H+ + UDP in the cytoplasm. UDP-N-acetyl-D-glucosamine 2-epimerase (Hydrolysis) (EC 3.2.1.183, 5.1.3.14, 5.1.3.7), encoded by ERR171281.contigs.RAST.CDS.1893 or ERR171281.contigs.RAST.CDS.827.
- UDP-N-acetyl-alpha-D-glucosamine(2-) <-> UDP-N-acetyl-D-galactosamine(2-) in the cytoplasm. UDP-N-Acetylglucosamine 4-Epimerase (EC 5.1.3.7), encoded by ERR171281.contigs.RAST.CDS.2988 or ERR171281.contigs.RAST.CDS.2906.
- Phosphoenolpyruvate + UDP-N-acetyl-alpha-D-glucosamine(2-) <-> phosphate + UDP-N-acetyl-3-O-(1-carboxyvinyl)-D-glucosamine in the cytoplasm. UDP-N-acetylglucosamine 1-carboxyvinyltransferase (EC 2.5.1.7), encoded by ERR171281.contigs.RAST.CDS.4171 or ERR171281.contigs.RAST.CDS.816 or ERR171281.contigs.RAST.CDS.840.
- UDP-D-galactose(2-) -> UDP-D-galacto-1,4-furanose in the cytoplasm. UDPgalactopyranose mutase (EC 5.4.99.9), encoded by ERR171281.contigs.RAST.CDS.2911.

Genes: ERR171281.contigs.RAST.CDS.5267, ERR171281.contigs.RAST.CDS.3929, ERR171281.contigs.RAST.CDS.3275, ERR171281.contigs.RAST.CDS.5405, ERR171281.contigs.RAST.CDS.3070, ERR171281.contigs.RAST.CDS.1551, ERR171281.contigs.RAST.CDS.1758, ERR171281.contigs.RAST.CDS.868, ERR171281.contigs.RAST.CDS.5333, ERR171281.contigs.RAST.CDS.1893, ERR171281.contigs.RAST.CDS.827, ERR171281.contigs.RAST.CDS.2988, ERR171281.contigs.RAST.CDS.2906, ERR171281.contigs.RAST.CDS.4171, ERR171281.contigs.RAST.CDS.816, ERR171281.contigs.RAST.CDS.840, ERR171281.contigs.RAST.CDS.1808, ERR171281.contigs.RAST.CDS.1213, ERR171281.contigs.RAST.CDS.4236, ERR171281.contigs.RAST.CDS.2911

Subsystem: Aminosugar metabolism